A KEGG organism pathway
Organism: Acinetobacter sp. 2019-01-05 (Prokaryotes > Bacteria > other Gammaproteobacteria > Acinetobacter)
Genes are placed on KEGG's reference pathway by orthology. The organism may not use every step.
Only part of this genome's gene assignments is listed here.

Reactions
Glycine => L-Serine. 5,10-Methylenetetrahydrofolate + Glycine + H2O <=> Tetrahydrofolate + L-Serine (R00945, EC 2.1.2.1). Catalysed by glycine hydroxymethyltransferase: glyA (SC192_05990).
Glycine => Ammonia. Glycine + Tetrahydrofolate + NAD+ <=> 5,10-Methylenetetrahydrofolate + Ammonia + CO2 + NADH + H+ (R01221, EC 1.4.1.27). Catalysed by glycine cleavage system H protein: gcvH (SC192_08305).
Acetyl-CoA + Oxaloacetate <=> Citrate. Citrate + CoA <=> Acetyl-CoA + H2O + Oxaloacetate (R00351, EC 2.3.3.1, 2.3.3.5). Catalysed by citrate synthase: gltA (SC192_03835); 2-methylcitrate synthase: prpC (SC192_18005).
L-Glutamate => L-Glutamine. ATP + L-Glutamate + Ammonia <=> ADP + Orthophosphate + L-Glutamine (R00253, EC 6.3.1.2). Catalysed by glutamine synthetase: glnA (SC192_05575).
D-Glycerate => 2-Phospho-D-glycerate. D-Glycerate + ATP <=> 2-Phospho-D-glycerate + ADP (R08572, EC 2.7.1.165). Catalysed by glycerate 2-kinase: SC192_04420.
4-Hydroxy-2-oxoglutarate <=> Pyruvate + Glyoxylate (R00470, EC 4.1.3.42). Catalysed by 2-dehydro-3-deoxyphosphogluconate aldolase / (4S)-4-hydroxy-2-oxoglutarate aldolase: eda (SC192_15945).
N-Formylderivatives => Formate. 10-Formyltetrahydrofolate + H2O <=> Formate + Tetrahydrofolate (R00944, EC 3.5.1.10). Catalysed by formyltetrahydrofolate deformylase: purU (SC192_16125).

Name of this pathway: Glyoxylate and dicarboxylate metabolism - Acinetobacter sp. 2019-01-05
KEGG pathway aczq00630
Class: Metabolism > Carbohydrate metabolism

Modules complete in this genome
Glyoxylate cycle (M00012)
